De Novo Triacylglycerol Biosynthesis TG(i-20:0/i-19:0/13:0) (PW149638)

Organism: Mus musculus
Category: Metabolic
Propagated by homology from PW041468

Summary:
A triglyceride (TG, triacylglycerol, TAG, or triacylglyceride) is an ester derived from glycerol and three fatty acids. Triglycerides are the main constituents of body fat in humans and other animals, as well as vegetable fat. They are also present in the blood to enable the bidirectional transference of adipose fat and blood glucose from the liver, and are a major component of human skin oils. (Wikipedia) De novo biosynthesis of triglycerides is also known as the phosphatidic acid pathway, and it is mainly associated with the liver and adipose tissue. All membrane-localized enzymes are coloured dark green in the image. First, dihydroxyacetone phosphate (or glycerone phosphate) from glycolysis is used by the cytosolic enzyme glycerol-3-phosphate dehydrogenase [NAD(+)] to synthesize sn-glycerol 3-phosphate. Second, the mitochondrial outer membrane enzyme glycerol-3-phosphate acyltransferase esterifies an acyl-group to the sn-1 position of sn-glycerol 3-phosphate to form 1-acyl-sn-glycerol 3-phosphate (lysophosphatidic acid or LPA). The next three steps are localized to the endoplasmic reticulum membrane. The enzyme 1-acyl-sn-glycerol-3-phosphate acyltransferase converts LPA into phosphatidic acid (1,2-diacyl-sn-glycerol 3-phosphate) by esterifying an acyl-group to the sn-2 position of the glycerol backbone. Next, magnesium-dependent phosphatidate phosphatase catalyzes the conversion of phosphatidic acid into diacylglycerol. Last, the enzyme diacylglycerol O-acyltransferase synthesizes triacylglycerol from diacylglycerol and a fatty acyl-CoA.

Reactions among these elements:
1. Dihydroxyacetone phosphate + NADH => Glycerol 3-phosphate + NAD; enzyme: Glycerol-3-phosphate dehydrogenase [NAD(+)], cytoplasmic (Gpd1)
2. Isoeicosanoyl-CoA + Glycerol 3-phosphate => Coenzyme A + LysoPA(i-20:0/0:0); enzyme: Glycerol-3-phosphate acyltransferase (Gpam)
3. LysoPA(i-20:0/0:0) + Isononadecanoyl-CoA => Coenzyme A + PA(i-20:0/i-19:0); enzyme: 1-Acyl-sn-glycerol-3-phosphate acyltransferase
4. PA(i-20:0/i-19:0) + Water => DG(i-20:0/i-19:0/0:0) + Phosphate; enzyme: Phosphatidate phosphatase
5. DG(i-20:0/i-19:0/0:0) + Tridecanoyl-CoA => TG(i-20:0/i-19:0/13:0) + Coenzyme A; enzyme: Diacylglycerol O-acyltransferase

Proteins:
Glycerol-3-phosphate dehydrogenase [NAD(+)], cytoplasmic (Gpd1, P13707)

Metabolites:
Coenzyme A; DG(i-20:0/i-19:0/0:0); Dihydroxyacetone phosphate; Glycerol 3-phosphate; Hydrogen Ion; Isoeicosanoyl-CoA; Isononadecanoyl-CoA; LysoPA(i-20:0/0:0); NAD; NADH; PA(i-20:0/i-19:0); Phosphate; TG(i-20:0/i-19:0/13:0); Tridecanoyl-CoA; Water